One subsystem of EMBL GEMs Cardiobacterium valvarum F0432, a genome-scale metabolic model of Cardiobacterium valvarum F0432: 7 reactions and 6 genes.
The model file names no subsystems; reactions are grouped by the subsystem or pathway that their identifiers have in BiGG, VMH, KEGG or MetaCyc, so a group may be only a fragment of its pathway.

- L-Alanine ⇌ D-Alanine in the cytosol. Alanine racemase (EC 5.1.1.1), encoded by WP_006986520.1.
- 2-Oxoglutarate + L-Alanine ⇌ L-Glutamate + Pyruvate in the cytosol. L-alanine transaminase (EC 2.6.1.2), encoded by WP_006985286.1.
- 2-Oxoglutarate + L-Aspartate ⇌ L-Glutamate + Oxaloacetate in the cytosol. Aspartate transaminase (EC 2.6.1.1), encoded by WP_006984115.1.
- 4-Phospho-L-aspartate + H+ + Nicotinamide adenine dinucleotide phosphate - reduced → L-Aspartate 4-semialdehyde + Nicotinamide adenine dinucleotide phosphate + Phosphate in the cytosol. Aspartate semialdehyde dehydrogenase  irreversible (EC 1.2.1.11), encoded by WP_006987057.1.
- L-Asparagine + H2O → L-Aspartate + Ammonium in the cytosol. L-asparaginase (EC 3.5.1.38), encoded by WP_006984067.1.
- L-Aspartate → Fumarate + Ammonium in the cytosol. L-aspartase (EC 4.3.1.1), encoded by WP_006986336.1.
- L-Asparagine + H2O → L-Aspartate + Ammonium in the periplasm. L-asparaginase (EC 3.5.1.38), encoded by WP_006984067.1.

Subsystem: Alanine and Aspartate Metabolism